One subsystem of Coproplasma_stercorigallinarum_corn_gapFilled_adapted (ParkinsonLab/Chicken_microbiome), a genome-scale metabolic model of an organism or community that the file does not name: 6 reactions and 1 gene.

- H2O + NAD + p-Hydroxybenzaldehyde ⇌ 2 H+ + NADH + 4-Hydroxybenzoate in the cytosol. 4-hydroxybenzaldehyde:NAD+ oxidoreductase (EC 1.2.1.28), encoded by k141_44_7_1260.
- H2O + NAD + Benzaldehyde ⇌ 2 H+ + NADH + Benzoate in the cytosol. Benzaldehyde:NAD+ oxidoreductase (EC 1.2.1.28), encoded by k141_44_7_1260.
- H2O + NADP + p-Tolualdehyde ⇌ 2 H+ + NADPH + Toluate in the cytosol. p-Methylbenzaldehyde:NADP+ oxidoreductase (EC 1.2.1.7), encoded by k141_44_7_1260.
- H2O + NADP + o-Tolualdehyde ⇌ 2 H+ + NADPH + o-Toluate in the cytosol. rxn03934 (EC 1.2.1.7), encoded by k141_44_7_1260.
- H2O + NADP + m-Tolualdehyde ⇌ 2 H+ + NADPH + m-toluate in the cytosol. rxn03935 (EC 1.2.1.7), encoded by k141_44_7_1260.
- H2O + NAD + 3-Hydroxybenzaldehyde ⇌ 2 H+ + NADH + 3-Hydroxybenzoate in the cytosol. 3-hydroxybenzaldehyde:NAD+ oxidoreductase (EC 1.2.1.28), encoded by k141_44_7_1260.

Subsystem: 3-chlorotoluene degradation II